# Biosynthesis of amino acids - Minisyncoccus archaeiphilus
KEGG pathway marw01230
Organism: Minisyncoccus archaeiphilus (Prokaryotes > Bacteria > Bacteria incertae sedis > Minisyncoccus)
The steps and any description are KEGG's general ones. This genome's genes are matched to them by orthology.
Only part of this genome's gene assignments is listed here.
Class: Pathway map

[Glycolysis, core module involving three-carbon compounds (module M00002, complete in this genome)]
(1) Glycerone phosphate <=> D-Glyceraldehyde 3-phosphate. D-Glyceraldehyde 3-phosphate <=> Glycerone phosphate (R01015, EC 5.3.1.1). Catalysed by triosephosphate isomerase (TIM): tpiA (MNSC_06200).
(2) D-Glyceraldehyde 3-phosphate <=> 3-Phospho-D-glyceroyl phosphate. D-Glyceraldehyde 3-phosphate + Orthophosphate + NAD+ <=> 3-Phospho-D-glyceroyl phosphate + NADH + H+ (R01061, EC 1.2.1.12). Catalysed by glyceraldehyde 3-phosphate dehydrogenase (phosphorylating): gap (MNSC_12200).
(3) 3-Phospho-D-glyceroyl phosphate <=> 3-Phospho-D-glycerate. ATP + 3-Phospho-D-glycerate <=> ADP + 3-Phospho-D-glyceroyl phosphate (R01512, EC 2.7.2.3). Catalysed by phosphoglycerate kinase: MNSC_12550.
(4) 3-Phospho-D-glycerate <=> 2-Phospho-D-glycerate. 2-Phospho-D-glycerate <=> 3-Phospho-D-glycerate (R01518, EC 5.4.2.11). Catalysed by 2,3-bisphosphoglycerate-dependent phosphoglycerate mutase: cobC (MNSC_03170), gpmA (MNSC_05730).
(5) 2-Phospho-D-glycerate <=> Phosphoenolpyruvate. 2-Phospho-D-glycerate <=> Phosphoenolpyruvate + H2O (R00658, EC 4.2.1.11). Catalysed by enolase 1/2/3: eno (MNSC_12450).
(6) Phosphoenolpyruvate => Pyruvate. ATP + Pyruvate <=> ADP + Phosphoenolpyruvate (R00200, EC 2.7.1.40). Catalysed by pyruvate kinase: MNSC_02180.

[Further reactions]
* D-Ribulose 5-phosphate + Formaldehyde <=> D-arabino-Hex-3-ulose 6-phosphate (R05338, EC 4.1.2.43). Catalysed by bifunctional enzyme Fae/Hps: MNSC_02360.
* Phenylpyruvate => L-Phenylalanine. L-Phenylalanine + 2-Oxoglutarate <=> Phenylpyruvate + L-Glutamate (R00694, EC 2.6.1.1). Catalysed by aspartate aminotransferase: aspC (MNSC_01920).
* 3-(4-Hydroxyphenyl)pyruvate => L-Tyrosine. L-Tyrosine + 2-Oxoglutarate <=> 3-(4-Hydroxyphenyl)pyruvate + L-Glutamate (R00734, EC 2.6.1.1). Catalysed by aspartate aminotransferase: aspC.
* L-Aspartate <=> Oxaloacetate. L-Aspartate + 2-Oxoglutarate <=> Oxaloacetate + L-Glutamate (R00355, EC 2.6.1.1). Catalysed by aspartate aminotransferase: aspC.
* L-Glutamate => L-Glutamine. ATP + L-Glutamate + Ammonia <=> ADP + Orthophosphate + L-Glutamine (R00253, EC 6.3.1.2). Catalysed by glutamine synthetase: MNSC_01760.
* O-Acetyl-L-serine => S-Sulfo-L-cysteine. O-Acetyl-L-serine + Thiosulfate <=> S-Sulfo-L-cysteine + Acetate (R03132, EC 2.5.1.144). Catalysed by S-sulfo-L-cysteine synthase (O-acetyl-L-serine-dependent): MNSC_05250.

[Modules complete in this genome]
* Glycolysis, core module involving three-carbon compounds (M00002)
